Carbon fixation in photosynthetic organisms - Idiomarina sp. OT37-5b
KEGG pathway idt00710
Organism: Idiomarina sp. OT37-5b (Prokaryotes > Bacteria > other Gammaproteobacteria > Idiomarina)
The steps and any description are KEGG's general ones. This genome's genes are matched to them by orthology.
Only part of this genome's gene assignments is listed here.
Class: Metabolism > Energy metabolism

Reductive pentose phosphate cycle (Calvin cycle) (module M00165, partly present)
(1) CO2 + D-Ribulose 1,5-bisphosphate => 3-Phospho-D-glycerate. Reaction R00024.
(2) 3-Phospho-D-glycerate => 3-Phospho-D-glyceroyl phosphate. ATP + 3-Phospho-D-glycerate <=> ADP + 3-Phospho-D-glyceroyl phosphate (R01512, EC 2.7.2.3). Catalysed by phosphoglycerate kinase: pgk (C5610_11545).
(3) 3-Phospho-D-glyceroyl phosphate => D-Glyceraldehyde 3-phosphate. D-Glyceraldehyde 3-phosphate + Orthophosphate + NAD+ <=> 3-Phospho-D-glyceroyl phosphate + NADH + H+ (R01061, EC 1.2.1.12). Catalysed by glyceraldehyde 3-phosphate dehydrogenase (phosphorylating): C5610_06080, gap (C5610_07000).
(4) D-Glyceraldehyde 3-phosphate <=> Glycerone phosphate (R01015, EC 5.3.1.1). Catalysed by triosephosphate isomerase (TIM): C5610_04005.
(5) D-Glyceraldehyde 3-phosphate + Glycerone phosphate => D-Fructose 1,6-bisphosphate. D-Fructose 1,6-bisphosphate <=> Glycerone phosphate + D-Glyceraldehyde 3-phosphate (R01068, EC 4.1.2.13). Catalysed by fructose-bisphosphate aldolase, class II: C5610_11540.
(6) D-Fructose 1,6-bisphosphate => D-Fructose 6-phosphate. D-Fructose 1,6-bisphosphate + H2O <=> D-Fructose 6-phosphate + Orthophosphate (R00762, EC 3.1.3.11). Catalysed by fructose-1,6-bisphosphatase I: C5610_11795.
(7) D-Fructose 6-phosphate + D-Glyceraldehyde 3-phosphate <=> D-Erythrose 4-phosphate + D-Xylulose 5-phosphate (R01067, EC 2.2.1.1). Catalysed by transketolase: tkt (C5610_11555).
(8) D-Erythrose 4-phosphate + Glycerone phosphate => Sedoheptulose 1,7-bisphosphate. Sedoheptulose 1,7-bisphosphate <=> Glycerone phosphate + D-Erythrose 4-phosphate (R01829, EC 4.1.2.13). Catalysed by fructose-bisphosphate aldolase, class II: C5610_11540.
(9) From the product of step 7: D-Erythrose 4-phosphate + D-Fructose 6-phosphate => Sedoheptulose 7-phosphate + D-Glyceraldehyde 3-phosphate. Reaction R08575.
(10) From the product of step 8: Sedoheptulose 1,7-bisphosphate => Sedoheptulose 7-phosphate. Reaction R01845.
(11) Sedoheptulose 7-phosphate + D-Glyceraldehyde 3-phosphate <=> D-Ribose 5-phosphate + D-Xylulose 5-phosphate (R01641, EC 2.2.1.1). Catalysed by transketolase: tkt.
(12) D-Ribose 5-phosphate <=> D-Ribulose 5-phosphate (R01056, EC 5.3.1.6). Catalysed by ribose 5-phosphate isomerase A: C5610_10935.
(13) From the product of step 11: D-Xylulose 5-phosphate => D-Ribulose 5-phosphate. D-Ribulose 5-phosphate <=> D-Xylulose 5-phosphate (R01529, EC 5.1.3.1). Catalysed by ribulose-phosphate 3-epimerase: C5610_12125.
(14) D-Ribulose 5-phosphate => D-Ribulose 1,5-bisphosphate. ATP + D-Ribulose 5-phosphate <=> ADP + D-Ribulose 1,5-bisphosphate (R01523, EC 2.7.1.19). Catalysed by phosphoribulokinase: C5610_12075.

Further reactions
  Oxaloacetate => (S)-Malate. (S)-Malate + NAD+ <=> Oxaloacetate + NADH + H+ (R00342, EC 1.1.1.37). Catalysed by malate dehydrogenase: C5610_01940.
  Oxaloacetate => Phosphoenolpyruvate. ATP + Oxaloacetate <=> ADP + Phosphoenolpyruvate + CO2 (R00341, EC 4.1.1.49). Catalysed by phosphoenolpyruvate carboxykinase (ATP): pckA (C5610_01035).
  (S)-Malate <=> Pyruvate + CO2. (S)-Malate + NADP+ <=> Pyruvate + CO2 + NADPH + H+ (R00216, EC 1.1.1.40). Catalysed by malate dehydrogenase (oxaloacetate-decarboxylating)(NADP+): C5610_12915.
